Fatty acid elongation in Scheffersomyces stipitis (strain ATCC 58785 / CBS 6054 / NBRC 10063 / NRRL Y-11545)
Subsystem of Path2Models BMID000000141041, a genome-scale metabolic model of Scheffersomyces stipitis (strain ATCC 58785 / CBS 6054 / NBRC 10063 / NRRL Y-11545). It holds 17 reactions and 17 genes.
The model assigns no subsystems; reactions are grouped by the KEGG pathway of their KEGG reaction, so a group may be only a fragment of its pathway. Arrows are two-way because the pipeline did not curate directions.

- H(+) + (E)-hexadec-2-enoyl-CoA + NADPH <=> NADP(+) + palmitoyl-CoA in the intracellular. hexadecanoyl-CoA:NADP+ trans-2-oxidoreductase (EC 1.3.1.38, 1.3.1.8), encoded by ETR1 or ACD99 or POX1-3.
- H(+) + NADPH + trans-tetradec-2-enoyl-CoA <=> myristoyl-CoA(4-) + NADP(+) in the intracellular. trans-Tetradec-2-enoyl-CoA reductase (EC 1.3.1.38, 1.3.1.8), encoded by ETR1 or ACD99 or POX1-3.
- H(+) + NADPH + trans-dodec-2-enoyl-CoA(4-) <=> lauroyl-CoA(4-) + NADP(+) in the intracellular. trans-Dodec-2-enoyl-CoA reductase (EC 1.3.1.38, 1.3.1.8), encoded by ETR1 or ACD99 or POX1-3.
- CoA + 3-oxotetradecanoyl-CoA <=> acetyl-CoA(4-) + lauroyl-CoA(4-) in the intracellular. Lauroyl-CoA:acetyl-CoA C-acyltransferase (EC 2.3.1.155, 2.3.1.16, 2.3.1.9), encoded by POT1-2 or POT1.
- CoA + 3-oxohexanoyl-CoA <=> acetyl-CoA(4-) + butanoyl-CoA in the intracellular. butanoyl-CoA:acetyl-CoA C-butanoyltransferase (EC 2.3.1.155, 2.3.1.16, 2.3.1.9), encoded by ERG10 or POT1-2 or POT1.
- CoA + 3-oxooctanoyl-CoA <=> acetyl-CoA(4-) + hexanoyl-CoA in the intracellular. Hexanoyl-CoA:acetyl-CoA C-acyltransferase (EC 2.3.1.155, 2.3.1.16, 2.3.1.9), encoded by POT1-2 or POT1.
- CoA + 3-oxodecanoyl-CoA <=> acetyl-CoA(4-) + octanoyl-CoA(4-) in the intracellular. Octanoyl-CoA:acetyl-CoA C-acyltransferase (EC 2.3.1.155, 2.3.1.16, 2.3.1.9), encoded by POT1-2 or POT1.
- CoA + 3-oxolauroyl-CoA <=> acetyl-CoA(4-) + decanoyl-CoA in the intracellular. Decanoyl-CoA:acetyl-CoA C-acyltransferase (EC 2.3.1.155, 2.3.1.16, 2.3.1.9), encoded by POT1-2 or POT1.
- CoA + 3-oxopalmitoyl-CoA(4-) <=> acetyl-CoA(4-) + myristoyl-CoA(4-) in the intracellular. myristoyl-CoA:acetylCoA C-myristoyltransferase (EC 2.3.1.155, 2.3.1.16, 2.3.1.9), encoded by POT1-2 or POT1.
- H(+) + trans-dec-2-enoyl-CoA + NADPH <=> decanoyl-CoA + NADP(+) in the intracellular. trans-Dec-2-enoyl-CoA reductase (EC 1.3.1.38, 1.3.1.8), encoded by ETR1 or ACD99 or POX1-3.
- H(+) + NADPH + trans-oct-2-enoyl-CoA <=> octanoyl-CoA(4-) + NADP(+) in the intracellular. trans-Oct-2-enoyl-CoA reductase (EC 1.3.1.38, 1.3.1.8), encoded by ETR1 or ACD99 or POX1-3.
- H(+) + NADPH + trans-hex-2-enoyl-CoA <=> NADP(+) + hexanoyl-CoA in the intracellular. trans-Hex-2-enoyl-CoA reductase (EC 1.3.1.38, 1.3.1.8), encoded by ETR1 or ACD99 or POX1-3.
- H(+) + NADPH + 3-oxo-fatty acyl-CoA <=> NADP(+) + (R)-3-hydroxyacyl-CoA in the intracellular. (3R)-3-Hydroxyacyl-CoA:NADP+ oxidoreductase (EC 1.1.1.330, 1.1.1.36), encoded by YBO9.
- H(+) + trans-2,3-didehydroacyl-CoA + NADPH <=> acyl-CoA + NADP(+) in the intracellular. acyl-CoA:NADP+ 2-oxidoreductase (EC 1.3.1.37, 1.3.1.38, 1.3.1.8, 1.3.1.93), encoded by TSC13 or ETR1.
- CoA + CO(2) + 3-oxo-fatty acyl-CoA <=> malonyl-CoA(5-) + acyl-CoA in the intracellular. acyl-CoA:malonyl-CoA C-acyltransferase (decarboxylating) (EC 2.3.1.199), encoded by FEN12 or FEN1.
- H2O + palmitoyl-CoA <=> H(+) + palmitate + CoA in the intracellular. Palmitoyl-CoA hydrolase (EC 3.1.2.2, 3.1.2.22), encoded by PICST_83712 or FAA2-3 or FAA2 or FAA2-1 or FAA4 or FAA21.
- H2O + trans-2,3-didehydroacyl-CoA <=> (S)-3-hydroxyacyl-CoA in the intracellular. (3S)-3-Hydroxyacyl-CoA hydro-lyase (EC 4.2.1.134, 4.2.1.17, 4.2.1.74), encoded by PICST_56836.

Genes: PICST_83712, FAA2-3, FAA2, FAA2-1, FAA4, FAA21, ETR1, ACD99, POX1-3, YBO9, TSC13, PICST_56836, FEN12, FEN1, ERG10, POT1-2, POT1